CoA synthesis in Mycoplasma pneumoniae 309
Subsystem of AGORA 1.03 Mycoplasma pneumoniae 309, a genome-scale metabolic model of Mycoplasma pneumoniae 309. It holds 6 reactions.

- apoprotein + CoA -> acyl carrier protein + H+ + adenosine 3,5-bismonophosphate(4-) in the cytosol. acyl-carrier protein synthase (EC 2.7.8.7), no gene assigned.
- ATP + (R)-Pantothenate -> D-4-Phosphopantothenate + ADP + H+ in the cytosol. Pantothenate Kinase (EC 2.7.1.33), no gene assigned.
- D-4-Phosphopantothenate + ATP + L-cysteine -> N-((R)-4-Phosphopantothenoyl)-L-cysteine + AMP + H+ + Diphosphate in the cytosol. Phosphopantothenate-Cysteine Ligase (EC 6.3.2, 6.3.2.5), no gene assigned.
- N-((R)-4-Phosphopantothenoyl)-L-cysteine + H+ -> CO2 + Pantetheine 4-phosphate in the cytosol. Phosphopantothenoylcysteine Decarboxylase (EC 4.1.1.36), no gene assigned.
- ATP + H+ + Pantetheine 4-phosphate -> Dephospho-CoA + Diphosphate in the cytosol. Phosphopantetheine Adenylyltransferase (Ec 2.7.7.3), no gene assigned.
- ATP + Dephospho-CoA -> ADP + CoA + H+ in the cytosol. Dephospho Coenzyme A Kinase (EC 2.7.1.24), no gene assigned.